A KEGG organism pathway
Organism: Oryza sativa japonica (Japanese rice) (RAPDB) (Eukaryotes > Plants > Monocots > Grass family)
Genes are placed on KEGG's reference pathway by orthology. The organism may not use every step.

[Reaction sequence 1 (genes listed for only part of it)]
Step 1: (6Z,9Z,12Z,15Z,18Z,21Z)-Tetracosahexaenoyl-CoA => (2E,6Z,9Z,12Z,15Z,18Z,21Z)-Tetracosaheptaenoyl-CoA. (6Z,9Z,12Z,15Z,18Z,21Z)-Tetracosahexaenoyl-CoA + Oxygen <=> (2E,6Z,9Z,12Z,15Z,18Z,21Z)-Tetracosaheptaenoyl-CoA + Hydrogen peroxide (R07934, EC 1.3.3.6). Catalysed by acyl-CoA oxidase: (RAP-DB) Os01g0159400 (Os01g0159400), (RAP-DB) Os05g0163700 (Os05g0163700), (RAP-DB) Os06g0103500 (Os06g0103500), (RAP-DB) Os06g0346300 (Os06g0346300), (RAP-DB) Os06g0347100 (Os06g0347100), (RAP-DB) Os06g0354500 (Os06g0354500).
Step 2: (2E,6Z,9Z,12Z,15Z,18Z,21Z)-Tetracosaheptaenoyl-CoA => (3R,6Z,9Z,12Z,15Z,18Z,21Z)-3-Hydroxytetracosahexaenoyl-CoA. Reaction R07935. No gene is listed for this step.
Step 3: (3R,6Z,9Z,12Z,15Z,18Z,21Z)-3-Hydroxytetracosahexaenoyl-CoA => (6Z,9Z,12Z,15Z,18Z,21Z)-3-Oxotetracosahexaenoyl-CoA. Reaction R07936. No gene is listed for this step.
Step 4: (6Z,9Z,12Z,15Z,18Z,21Z)-3-Oxotetracosahexaenoyl-CoA => (4Z,7Z,10Z,13Z,16Z,19Z)-Docosahexaenoyl-CoA. (4Z,7Z,10Z,13Z,16Z,19Z)-Docosahexaenoyl-CoA + Acetyl-CoA <=> CoA + (6Z,9Z,12Z,15Z,18Z,21Z)-3-Oxotetracosahexaenoyl-CoA (R07937, EC 2.3.1.16). Catalysed by acetyl-CoA acyltransferase 1: Os02g0817700, Os10g0457600.
Step 5: New starting compound: (6Z,9Z,12Z,15Z,18Z)-Tetracosapentaenoyl-CoA => (2E,6Z,9Z,12Z,15Z,18Z)-Tetracosahexaenoyl-CoA. (6Z,9Z,12Z,15Z,18Z)-Tetracosapentaenoyl-CoA + Oxygen <=> (2E,6Z,9Z,12Z,15Z,18Z)-Tetracosahexaenoyl-CoA + Hydrogen peroxide (R07950, EC 1.3.3.6). Catalysed by acyl-CoA oxidase: (RAP-DB) Os01g0159400, (RAP-DB) Os05g0163700, (RAP-DB) Os06g0103500, (RAP-DB) Os06g0346300, (RAP-DB) Os06g0347100, (RAP-DB) Os06g0354500.
Step 6: (2E,6Z,9Z,12Z,15Z,18Z)-Tetracosahexaenoyl-CoA => (3R,6Z,9Z,12Z,15Z,18Z)-3-Hydroxytetracosapentaenoyl-CoA. Reaction R07951. No gene is listed for this step.
Step 7: (3R,6Z,9Z,12Z,15Z,18Z)-3-Hydroxytetracosapentaenoyl-CoA => (6Z,9Z,12Z,15Z,18Z)-3-Oxotetracosapentaenoyl-CoA. Reaction R07952. No gene is listed for this step.
Step 8: (6Z,9Z,12Z,15Z,18Z)-3-Oxotetracosapentaenoyl-CoA => (4Z,7Z,10Z,13Z,16Z)-Docosapentaenoyl-CoA. (4Z,7Z,10Z,13Z,16Z)-Docosapentaenoyl-CoA + Acetyl-CoA <=> CoA + (6Z,9Z,12Z,15Z,18Z)-3-Oxotetracosapentaenoyl-CoA (R07953, EC 2.3.1.16). Catalysed by acetyl-CoA acyltransferase 1: Os02g0817700, Os10g0457600.

[Further reactions]
  (4Z,7Z,10Z,13Z,16Z,19Z)-Docosahexaenoyl-CoA => (4Z,7Z,10Z,13Z,16Z,19Z)-Docosahexaenoic acid. (4Z,7Z,10Z,13Z,16Z,19Z)-Docosahexaenoyl-CoA + H2O <=> CoA + (4Z,7Z,10Z,13Z,16Z,19Z)-Docosahexaenoic acid (R08180, EC 3.1.2.2). Catalysed by acyl-coenzyme A thioesterase 1/2/4: Os04g0558400.
  Palmitoyl-CoA => Hexadecanoic acid. Palmitoyl-CoA + H2O <=> CoA + Hexadecanoic acid (R01274, EC 3.1.2.2). Catalysed by acyl-coenzyme A thioesterase 1/2/4: Os04g0558400.
  Octadecanoyl-[acyl-carrier protein] => Oleoyl-[acyl-carrier protein]. Octadecanoyl-[acyl-carrier protein] + 2 Reduced ferredoxin + Oxygen + 2 H+ <=> Oleoyl-[acyl-carrier protein] + 2 Oxidized ferredoxin + 2 H2O (R03370, EC 1.14.19.2). Catalysed by acyl-[acyl-carrier protein] desaturase: Os01g0880800, Os01g0919900, Os02g0504800, Os03g0423300, Os04g0379900, Os08g0199400, Os08g0200100.
  3-Oxostearoyl-CoA + NADPH + H+ => NADP+ + 3-Hydroxyoctadecanoyl-CoA. 3-Oxostearoyl-CoA + NADPH + H+ <=> 3-Hydroxyoctadecanoyl-CoA + NADP+ (R07759, EC 1.1.1.330). Catalysed by 17beta-estradiol 17-dehydrogenase / very-long-chain 3-oxoacyl-CoA reductase: Os04g0116600, Os04g0483500, Os06g0299100.
  3-Hydroxyoctadecanoyl-CoA => (2E)-Octadecenoyl-CoA. 3-Hydroxyoctadecanoyl-CoA <=> (2E)-Octadecenoyl-CoA + H2O (R07760, EC 4.2.1.134). Catalysed by very-long-chain (3R)-3-hydroxyacyl-CoA dehydratase: Os01g0150500, Os01g0150800, Os04g0271200, Os05g0460800, Os08g0393600.
  NADPH + H+ + (2E)-Octadecenoyl-CoA => Stearoyl-CoA. (2E)-Octadecenoyl-CoA + NADPH + H+ <=> Stearoyl-CoA + NADP+ (R07761, EC 1.3.1.93). Catalysed by very-long-chain enoyl-CoA reductase: Os01g0150000.
  Oleoyl-CoA => (9Z)-Octadecenoic acid. Oleoyl-CoA + H2O <=> CoA + (9Z)-Octadecenoic acid (R08176, EC 3.1.2.2). Catalysed by acyl-coenzyme A thioesterase 1/2/4: Os04g0558400.
  Links Oleoyl-CoA and Linoleoyl-CoA. Oleoyl-CoA + 2 Ferrocytochrome b5 + Oxygen + 2 H+ <=> Linoleoyl-CoA + 2 Ferricytochrome b5 + 2 H2O (R11043, EC 1.14.19.6). Catalysed by omega-6 fatty acid desaturase / acyl-lipid omega-6 desaturase (Delta-12 desaturase): Os02g0716500, Os07g0416900, Os07g0417200.
  gamma-Linolenoyl-CoA => (6Z,9Z,12Z)-Octadecatrienoic acid. gamma-Linolenoyl-CoA + H2O <=> CoA + (6Z,9Z,12Z)-Octadecatrienoic acid (R08181, EC 3.1.2.2). Catalysed by acyl-coenzyme A thioesterase 1/2/4: Os04g0558400.
  Linoleoyl-CoA => Linoleate. Linoleoyl-CoA + H2O <=> CoA + Linoleate (R08177, EC 3.1.2.2). Catalysed by acyl-coenzyme A thioesterase 1/2/4: Os04g0558400.
  (9Z,12Z,15Z)-Octadecatrienoyl-CoA => (9Z,12Z,15Z)-Octadecatrienoic acid. (9Z,12Z,15Z)-Octadecatrienoyl-CoA + H2O <=> CoA + (9Z,12Z,15Z)-Octadecatrienoic acid (R08178, EC 3.1.2.2). Catalysed by acyl-coenzyme A thioesterase 1/2/4: Os04g0558400.
  Stearoyl-CoA => Octadecanoic acid. Stearoyl-CoA + H2O <=> CoA + Octadecanoic acid (R08174, EC 3.1.2.2). Catalysed by acyl-coenzyme A thioesterase 1/2/4: Os04g0558400.
  Eicosanoyl-CoA => Icosanoic acid. Eicosanoyl-CoA + H2O <=> CoA + Icosanoic acid (R08175, EC 3.1.2.2). Catalysed by acyl-coenzyme A thioesterase 1/2/4: Os04g0558400.
  (5Z,8Z,11Z,14Z,17Z)-Icosapentaenoyl-CoA => (5Z,8Z,11Z,14Z,17Z)-Icosapentaenoic acid. (5Z,8Z,11Z,14Z,17Z)-Icosapentaenoyl-CoA + H2O <=> CoA + (5Z,8Z,11Z,14Z,17Z)-Icosapentaenoic acid (R08179, EC 3.1.2.2). Catalysed by acyl-coenzyme A thioesterase 1/2/4: Os04g0558400.
  8,11,14-Eicosatrienoyl-CoA => Dihomo-gamma-linolenate. 8,11,14-Eicosatrienoyl-CoA + H2O <=> CoA + Dihomo-gamma-linolenate (R08182, EC 3.1.2.2). Catalysed by acyl-coenzyme A thioesterase 1/2/4: Os04g0558400.
  Arachidonyl-CoA => Arachidonate. Arachidonyl-CoA + H2O <=> CoA + Arachidonate (R08183, EC 3.1.2.2). Catalysed by acyl-coenzyme A thioesterase 1/2/4: Os04g0558400.

This pathway is Biosynthesis of unsaturated fatty acids - Oryza sativa japonica (Japanese rice) (RAPDB).
KEGG pathway dosa01040
Class: Metabolism > Lipid metabolism

[Modules complete in this genome]
  Fatty acid elongation in endoplasmic reticulum (M00415)
